157688.7 (emmamglass/ProbioticsAndWomensHealth): Histidine metabolism
Organism: Leptotrichia hofstadii
10 reactions and 12 genes.
The model file names no subsystems; reactions are grouped by the subsystem or pathway that their identifiers have in BiGG, VMH, KEGG or MetaCyc, so a group may be only a fragment of its pathway.
The model names genes by KEGG entries, such as lhf:JCM16775_1311. These are probably homologs, not this organism's own genes.

1. Phosphoribosyladenosine Triphosphate:Pyrophosphate Phosphoribosyltransferase (rxn19213_c), EC 2.4.2.17
   PRPP + ATP -> PPi + Phosphoribosyl-ATP + H+  (cytosol)
   Genes: lhf:JCM16775_1311 or lhf:JCM16775_1312

2. Phosphoribosyl-Atp Pyrophosphatase (rxn19898_c), EC 3.6.1.31
   H2O + Phosphoribosyl-ATP -> Phosphoribosyl-AMP + PPi + 2 H+  (cytosol)
   Genes: lhf:JCM16775_1339

3. 1-(5-phospho-D-ribosyl)-AMP 1,6-hydrolase (rxn30697_c), EC 3.5.4.19
   H2O + Phosphoribosyl-AMP <-> phosphoribosylformiminoaicar-phosphate  (cytosol)
   Genes: lhf:JCM16775_1339

4. 1-(5-Phosphoribosyl)-5-[(5-Phosphoribosylamino)Methylideneamino]Imidazole-4-Carboxamide Ketol-Isomerase (rxn20608_c), EC 5.3.1.16
   phosphoribosylformiminoaicar-phosphate <-> phosphoribulosylformimino-AICAR-phosphate  (cytosol)
   Genes: lhf:JCM16775_1334

5. GLUTAMIDOTRANS-RXN (rxn19830_c), EC 2.4.2.-, 4.1.3.-, 4.3.2.10
   L-Glutamine + phosphoribulosylformimino-AICAR-phosphate -> D-erythro-imidazol-glycerol-phosphate + L-Glutamate + H+ + AICAR  (cytosol)
   Genes: lhf:JCM16775_1332 or lot:AXF11_00480

6. 5-Amino-2-oxopentanoate:2-oxoglutarate aminotransferase (rxn38148_c), EC 2.6.1.9
   L-Glutamate + imidazole acetol-phosphate <-> 2-Oxoglutarate + L-histidinol-phosphate  (cytosol)
   Genes: lhf:JCM16775_1316

7. HISTIDPHOS-RXN (rxn30698_c), EC 3.1.3.15
   L-histidinol-phosphate + H2O -> L-Histidinol + Phosphate  (cytosol)
   Genes: lhf:JCM16775_1797 or lhf:JCM16775_1341 or lhf:JCM16775_1433

8. Histidinol dehydrogenase (rxn19896_c), EC 1.1.1.23
   NAD + L-Histidinol <-> NADH + H+ + L-Histidinal  (cytosol)
   Genes: lhf:JCM16775_1313

9. Histidinal dehydrogenase (rxn19892_c), EC 1.1.1.23
   L-Histidinal + H2O + NAD <-> L-Histidine + NADH + 2 H+  (cytosol)
   Genes: lhf:JCM16775_1313

10. D-erythro-1-(Imidazol-4-yl)glycerol 3-phosphate hydro-lyase (rxn30708_c), EC 4.2.1.19
   D-erythro-imidazol-glycerol-phosphate -> imidazole acetol-phosphate + H2O  (cytosol)
   Genes: lhf:JCM16775_1318

Genes: lhf:JCM16775_1311, lhf:JCM16775_1312, lhf:JCM16775_1332, lot:AXF11_00480, lhf:JCM16775_1797, lhf:JCM16775_1341, lhf:JCM16775_1433, lhf:JCM16775_1318, lhf:JCM16775_1313, lhf:JCM16775_1334, lhf:JCM16775_1339, lhf:JCM16775_1316